Microbial metabolism in diverse environments - Entomomonas moraniae (part 2 of 2)
KEGG pathway emo01120
Organism: Entomomonas moraniae (Prokaryotes > Bacteria > other Gammaproteobacteria > Entomomonas)
The steps and any description are KEGG's general ones. This genome's genes are matched to them by orthology.

Further reactions:
2-Oxoglutarate <=> Succinyl-CoA. 2-Oxoglutarate + CoA + NAD+ <=> Succinyl-CoA + CO2 + NADH + H+ (R08549, EC 1.2.1.105). Catalysed by 2-oxoglutarate dehydrogenase E1 component: DM558_08305; dihydrolipoyl dehydrogenase: lpdA; 2-oxoglutarate dehydrogenase E2 component (dihydrolipoamide succinyltransferase): DM558_08300.
4-Aminobutanoate <=> Succinate semialdehyde. 4-Aminobutanoate + 2-Oxoglutarate <=> Succinate semialdehyde + L-Glutamate (R01648, EC 2.6.1.19). Catalysed by 4-aminobutyrate aminotransferase / (S)-3-amino-2-methylpropionate transaminase / 5-aminovalerate transaminase: DM558_04145.
L-Glutamate <=> L-Glutamyl-tRNA(Glu). tRNA(Glu) + L-Glutamate + ATP <=> L-Glutamyl-tRNA(Glu) + Diphosphate + AMP (R05578, EC 6.1.1.17). Catalysed by glutamyl-tRNA synthetase: DM558_11275.
5-Aminolevulinate <=> Porphobilinogen. 2 5-Aminolevulinate <=> Porphobilinogen + 2 H2O (R00036, EC 4.2.1.24). Catalysed by porphobilinogen synthase: DM558_00095.
Porphobilinogen <=> Hydroxymethylbilane. 4 Porphobilinogen + H2O <=> Hydroxymethylbilane + 4 Ammonia (R00084, EC 2.5.1.61). Catalysed by hydroxymethylbilane synthase: DM558_00615.
Hydroxymethylbilane <=> Uroporphyrinogen III. Hydroxymethylbilane <=> Uroporphyrinogen III + H2O (R03165, EC 4.2.1.75). Catalysed by uroporphyrinogen-III synthase: DM558_00610.
Uroporphyrinogen III <=> Precorrin 2. 2 S-Adenosyl-L-methionine + Uroporphyrinogen III <=> 2 S-Adenosyl-L-homocysteine + Precorrin 2 (R03194, EC 2.1.1.107). Catalysed by uroporphyrin-III C-methyltransferase / precorrin-2 dehydrogenase / sirohydrochlorin ferrochelatase: cobA (DM558_07965); uroporphyrin-III C-methyltransferase: cobA (DM558_03310); uroporphyrin-III C-methyltransferase: DM558_00605.
Precorrin 2 <=> Sirohydrochlorin. Precorrin 2 + NAD+ <=> Sirohydrochlorin + NADH + H+ (R03947, EC 1.3.1.76). Catalysed by uroporphyrin-III C-methyltransferase / precorrin-2 dehydrogenase / sirohydrochlorin ferrochelatase: cobA.
3-Phospho-D-glycerate <=> 3-Phosphonooxypyruvate. 3-Phospho-D-glycerate + NAD+ <=> 3-Phosphonooxypyruvate + NADH + H+ (R01513, EC 1.1.1.95). Catalysed by D-3-phosphoglycerate dehydrogenase / 2-oxoglutarate reductase: DM558_13065.
D-Ribose 5-phosphate <=> 5-Phospho-alpha-D-ribose 1-diphosphate. ATP + D-Ribose 5-phosphate <=> AMP + 5-Phospho-alpha-D-ribose 1-diphosphate (R01049, EC 2.7.6.1). Catalysed by ribose-phosphate pyrophosphokinase: DM558_12965.
L-Serine <=> O-Acetyl-L-serine. L-Serine + Acetyl-CoA <=> O-Acetyl-L-serine + CoA (R00586, EC 2.3.1.30). Catalysed by serine O-acetyltransferase: DM558_13770.
Hydrogen sulfide + O-Acetyl-L-serine <=> Acetate + L-Cysteine. O-Acetyl-L-serine + Hydrogen sulfide <=> L-Cysteine + Acetate (R00897, EC 2.5.1.47). Catalysed by cysteine synthase: cysK (DM558_08040).
L-Serine <=> 5,10-Methylenetetrahydromethanopterin. L-Serine + 5,6,7,8-Tetrahydromethanopterin <=> 5,10-Methylenetetrahydromethanopterin + Glycine + H2O (R09099, EC 2.1.2.1). Catalysed by glycine hydroxymethyltransferase: DM558_02945.
2-Phospho-D-glycerate <=> 3-Phospho-D-glycerate (R01518, EC 5.4.2.12). Catalysed by 2,3-bisphosphoglycerate-independent phosphoglycerate mutase: DM558_12075.
alpha-D-Glucose 6-phosphate <=> beta-D-Fructose 6-phosphate (R02740, EC 5.3.1.9). Catalysed by glucose-6-phosphate isomerase: DM558_09435.
4-Hydroxybenzoate <=> Phenol. 4-Hydroxybenzoate <=> Phenol + CO2 (R01238, EC 4.1.1.61). Catalysed by flavin prenyltransferase: DM558_13505.
3,4-Dihydroxybenzoate <=> 4-Carboxy-2-hydroxymuconate semialdehyde. 3,4-Dihydroxybenzoate + Oxygen <=> 4-Carboxy-2-hydroxymuconate semialdehyde (R01632, EC 1.13.11.8). Catalysed by protocatechuate 4,5-dioxygenase, alpha chain: ligA (DM558_04790); protocatechuate 4,5-dioxygenase, beta chain: DM558_04785.
4-Hydroxybenzoate <=> 3,4-Dihydroxybenzoate. 4-Hydroxybenzoate + Oxygen + NADPH + H+ <=> 3,4-Dihydroxybenzoate + NADP+ + H2O (R01298, EC 1.14.13.2). Catalysed by p-hydroxybenzoate 3-monooxygenase: pobA (DM558_04765).
4-Hydroxybenzoate <=> 4-Hydroxybenzoyl-CoA. 4-Hydroxybenzoyl-CoA + H2O <=> 4-Hydroxybenzoate + CoA (R01301, EC 3.1.2.23). Catalysed by 4-hydroxybenzoyl-CoA thioesterase: DM558_14475.
S-(Hydroxymethyl)glutathione <=> S-Formylglutathione. S-(Hydroxymethyl)glutathione + NAD+ <=> S-Formylglutathione + NADH + H+ (R06983, EC 1.1.1.284). Catalysed by S-(hydroxymethyl)glutathione dehydrogenase / alcohol dehydrogenase: DM558_14170.
S-Formylglutathione <=> Formate. S-Formylglutathione + H2O <=> Formate + Glutathione (R00527, EC 3.1.2.12). Catalysed by S-formylglutathione hydrolase: fghA (DM558_14165).
L-Aspartate 4-semialdehyde <=> (2S,4S)-4-Hydroxy-2,3,4,5-tetrahydrodipicolinate. L-Aspartate 4-semialdehyde + Pyruvate <=> (2S,4S)-4-Hydroxy-2,3,4,5-tetrahydrodipicolinate + H2O (R10147, EC 4.3.3.7). Catalysed by 4-hydroxy-tetrahydrodipicolinate synthase: DM558_03670, DM558_15295.
2-Hydroxy-5-carboxymethylmuconate semialdehyde <=> 5-Carboxymethyl-2-hydroxymuconate. 2-Hydroxy-5-carboxymethylmuconate semialdehyde + NADP+ + H2O <=> 5-Carboxymethyl-2-hydroxymuconate + NADPH + H+ (R04419, EC 1.1.1.312). Catalysed by 2-hydroxy-4-carboxymuconate semialdehyde hemiacetal dehydrogenase: DM558_04780.
2-Oxohept-3-enedioate <=> 2,4-Dihydroxyhept-2-enedioate. 2-Oxohept-3-enedioate + H2O <=> 2,4-Dihydroxyhept-2-enedioate (R04132, EC 4.2.1.-). Catalysed by 2-oxo-hept-3-ene-1,7-dioate hydratase: hpaH (DM558_04970).
5-Hydroxyisourate <=> 5-Hydroxy-2-oxo-4-ureido-2,5-dihydro-1H-imidazole-5-carboxylate. 5-Hydroxyisourate + H2O <=> 5-Hydroxy-2-oxo-4-ureido-2,5-dihydro-1H-imidazole-5-carboxylate (R06601, EC 3.5.2.17). Catalysed by 5-hydroxyisourate hydrolase: uraH (DM558_12205).
(S)-Allantoin <=> Allantoate. (S)-Allantoin + H2O <=> Allantoate (R02425, EC 3.5.2.5). Catalysed by allantoinase: allB (DM558_09275), allB (DM558_10085); allantoinase: puuE (DM558_06805).
Urea <=> HCO3- + Ammonia. Urea + 2 H2O <=> HCO3- + 2 Ammonia (R13420, EC 3.5.1.5). Catalysed by urease subunit alpha: DM558_02820; urease subunit beta: DM558_02825; urease subunit gamma: DM558_02830.
Ammonia <=> L-Glutamine. ATP + L-Glutamate + Ammonia <=> ADP + Orthophosphate + L-Glutamine (R00253, EC 6.3.1.2). Catalysed by glutamine synthetase: DM558_10400.
(S)-Ureidoglycolate <=> Oxalureate. (S)-Ureidoglycolate + NAD+ <=> Oxalureate + NADH + H+ (R02935, EC 1.1.1.350). Catalysed by ureidoglycolate dehydrogenase (NAD+): DM558_12020.
(S)-Ureidoglycolate <=> Oxalureate. (S)-Ureidoglycolate + NADP+ <=> Oxalureate + NADPH + H+ (R02936, EC 1.1.1.154). Catalysed by ureidoglycolate dehydrogenase (NAD+): DM558_12020.
Allantoate <=> (S)-Ureidoglycine. Allantoate + H2O <=> (S)-Ureidoglycine + Ammonia + CO2 (R02423, EC 3.5.3.9). Catalysed by allantoate deiminase: allC (DM558_09215).
(S)-Ureidoglycine <=> (S)-Ureidoglycolate. (S)-Ureidoglycine + H2O <=> (S)-Ureidoglycolate + Ammonia (R05554, EC 3.5.3.26). Catalysed by (S)-ureidoglycine aminohydrolase: DM558_09225.
3'-Phosphoadenylyl sulfate <=> Adenylyl sulfate. 3'-Phosphoadenylyl sulfate + H2O <=> Adenylyl sulfate + Orthophosphate (R00508, EC 3.1.3.7). Catalysed by 3'(2'), 5'-bisphosphate nucleotidase: cysQ (DM558_13870).
O-Succinyl-L-homoserine + Hydrogen sulfide <=> L-Homocysteine + Succinate (R01288, EC 2.5.1.-). Catalysed by O-succinylhomoserine sulfhydrylase: DM558_07225.
Thiosulfate <=> Sulfite. Thiosulfate + Cyanide ion <=> Sulfite + Thiocyanate (R01931, EC 2.8.1.1). Catalysed by thiosulfate/3-mercaptopyruvate sulfurtransferase: DM558_03130, DM558_15320.
Parapyruvate <=> Pyruvate. Parapyruvate <=> 2 Pyruvate (R00008, EC 4.1.3.17). Catalysed by 4-hydroxy-4-methyl-2-oxoglutarate aldolase: ligK (DM558_04800).
Carbamoyl phosphate <=> Ammonia + CO2. ATP + Ammonia + HCO3- <=> ADP + Carbamoyl phosphate + H2O (R00150, EC 2.7.2.2). Catalysed by carbamate kinase: DM558_12040.
D-Glucose 1-phosphate <=> UDP-glucose. UTP + D-Glucose 1-phosphate <=> Diphosphate + UDP-glucose (R00289, EC 2.7.7.9). Catalysed by UTP--glucose-1-phosphate uridylyltransferase: galU (DM558_00985).
4-Carboxy-4-hydroxy-2-oxoadipate <=> Pyruvate + Oxaloacetate. 4-Carboxy-4-hydroxy-2-oxoadipate <=> Oxaloacetate + Pyruvate (R00350, EC 4.1.3.17). Catalysed by 4-hydroxy-4-methyl-2-oxoglutarate aldolase: ligK.
O-Phospho-L-serine <=> L-Serine. O-Phospho-L-serine + H2O <=> L-Serine + Orthophosphate (R00582, EC 3.1.3.3). Catalysed by phosphoserine phosphatase: serB (DM558_11585); phosphoserine / homoserine phosphotransferase: thrH (DM558_06460).
Ethanol <=> Acetaldehyde. Ethanol + NADP+ <=> Acetaldehyde + NADPH + H+ (R00746, EC 1.1.1.2). Catalysed by alcohol dehydrogenase (NADP+): DM558_05355.
Ethanol <=> Acetaldehyde. Ethanol + NAD+ <=> Acetaldehyde + NADH + H+ (R00754, EC 1.1.1.1). Catalysed by S-(hydroxymethyl)glutathione dehydrogenase / alcohol dehydrogenase: DM558_14170; alcohol dehydrogenase: DM558_10200; alcohol dehydrogenase: DM558_14095.
D-Fructose 1-phosphate <=> Glycerone phosphate. D-Fructose 1-phosphate <=> Glycerone phosphate + D-Glyceraldehyde (R02568, EC 4.1.2.13). Catalysed by fructose-bisphosphate aldolase, class II: fba.
D-Glucono-1,5-lactone <=> D-Gluconic acid. D-Glucono-1,5-lactone + H2O <=> D-Gluconic acid (R01519, EC 3.1.1.17). Catalysed by gluconolactonase: DM558_12780.
Cholesterol <=> Cholest-4-en-3-one. Cholesterol + Oxygen <=> Cholest-4-en-3-one + Hydrogen peroxide (R01459, EC 1.1.3.6). Catalysed by cholesterol oxidase: DM558_09560.
L-Homoserine <=> O-Phospho-L-homoserine. ATP + L-Homoserine <=> ADP + O-Phospho-L-homoserine (R01771, EC 2.7.1.39). Catalysed by phosphoserine / homoserine phosphotransferase: thrH.
O-Phospho-L-homoserine <=> L-Threonine. O-Phospho-L-homoserine + H2O <=> L-Threonine + Orthophosphate (R01466, EC 4.2.3.1). Catalysed by threonine synthase: DM558_09020.
L-Homoserine <=> L-Aspartate 4-semialdehyde. L-Homoserine + NAD+ <=> L-Aspartate 4-semialdehyde + NADH + H+ (R01773, EC 1.1.1.3). Catalysed by homoserine dehydrogenase: DM558_09025.
L-Homoserine <=> L-Aspartate 4-semialdehyde. L-Homoserine + NADP+ <=> L-Aspartate 4-semialdehyde + NADPH + H+ (R01775, EC 1.1.1.3). Catalysed by homoserine dehydrogenase: DM558_09025.
L-Homoserine <=> O-Succinyl-L-homoserine. Succinyl-CoA + L-Homoserine <=> CoA + O-Succinyl-L-homoserine (R01777, EC 2.3.1.46). Catalysed by homoserine O-acetyltransferase/O-succinyltransferase: DM558_07420.
epsilon-Caprolactone <=> 6-Hydroxyhexanoic acid. epsilon-Caprolactone + H2O <=> 6-Hydroxyhexanoic acid (R03751, EC 3.1.1.17). Catalysed by gluconolactonase: DM558_12780.
4-Hydroxyphenylacetate <=> 3,4-Dihydroxyphenylacetate. 4-Hydroxyphenylacetate + Oxygen + NADH + H+ <=> 3,4-Dihydroxyphenylacetate + NAD+ + H2O (R02698, EC 1.14.14.9). Catalysed by 4-hydroxyphenylacetate 3-monooxygenase: hpaB (DM558_04925); flavin reductase (NADH): hpaC (DM558_00740), hpaC (DM558_04920).
N-Succinyl-LL-2,6-diaminoheptanedioate <=> LL-2,6-Diaminoheptanedioate. N-Succinyl-LL-2,6-diaminoheptanedioate + H2O <=> Succinate + LL-2,6-Diaminoheptanedioate (R02734, EC 3.5.1.18). Catalysed by succinyl-diaminopimelate desuccinylase: DM558_04095.
LL-2,6-Diaminoheptanedioate <=> meso-2,6-Diaminoheptanedioate (R02735, EC 5.1.1.7). Catalysed by diaminopimelate epimerase: DM558_11445.
meso-2,6-Diaminoheptanedioate <=> L-Lysine. meso-2,6-Diaminoheptanedioate <=> L-Lysine + CO2 (R00451, EC 4.1.1.20). Catalysed by diaminopimelate decarboxylase: lysA (DM558_11440).
Oxamate + Carbamoyl phosphate <=> Oxalureate. Carbamoyl phosphate + Oxamate <=> Orthophosphate + Oxalureate (R02937, EC 2.1.3.5). Catalysed by oxamate carbamoyltransferase subunit AllF: fdrA (DM558_12025); oxamate carbamoyltransferase subunit AllG: DM558_12030; oxamate carbamoyltransferase subunit AllH: DM558_12035.
2-Carboxy-2,5-dihydro-5-oxofuran-2-acetate <=> 2-Oxo-2,3-dihydrofuran-5-acetate. 2-Carboxy-2,5-dihydro-5-oxofuran-2-acetate <=> 2-Oxo-2,3-dihydrofuran-5-acetate + CO2 (R03470, EC 4.1.1.44). Catalysed by 4-carboxymuconolactone decarboxylase: DM558_02720, DM558_07135, DM558_10475.
Chloranil <=> Tetrachlorohydroquinone. Tetrachlorohydroquinone + NAD+ <=> Chloranil + NADH + H+ (R11585, EC 1.1.1.404). Catalysed by tetrachlorobenzoquinone reductase: DM558_02380.
2-Aminoethylphosphonate <=> Phosphonoacetaldehyde. 2-Aminoethylphosphonate + Pyruvate <=> Phosphonoacetaldehyde + L-Alanine (R04152, EC 2.6.1.37). Catalysed by 2-aminoethylphosphonate-pyruvate transaminase: DM558_09880.
O-Phospho-L-serine <=> 3-Phosphonooxypyruvate. O-Phospho-L-serine + 2-Oxoglutarate <=> 3-Phosphonooxypyruvate + L-Glutamate (R04173, EC 2.6.1.52). Catalysed by phosphoserine aminotransferase: DM558_11410.
2,3,4,5-Tetrahydrodipicolinate <=> (2S,4S)-4-Hydroxy-2,3,4,5-tetrahydrodipicolinate. 2,3,4,5-Tetrahydrodipicolinate + NAD+ + H2O <=> (2S,4S)-4-Hydroxy-2,3,4,5-tetrahydrodipicolinate + NADH + H+ (R04198, EC 1.17.1.8). Catalysed by 4-hydroxy-tetrahydrodipicolinate reductase: DM558_13115.
2,3,4,5-Tetrahydrodipicolinate <=> (2S,4S)-4-Hydroxy-2,3,4,5-tetrahydrodipicolinate. 2,3,4,5-Tetrahydrodipicolinate + NADP+ + H2O <=> (2S,4S)-4-Hydroxy-2,3,4,5-tetrahydrodipicolinate + NADPH + H+ (R04199, EC 1.17.1.8). Catalysed by 4-hydroxy-tetrahydrodipicolinate reductase: DM558_13115.
2-Hydroxy-2-hydropyrone-4,6-dicarboxylate <=> 2-Pyrone-4,6-dicarboxylate. 2-Hydroxy-2-hydropyrone-4,6-dicarboxylate + NAD+ <=> 2-Pyrone-4,6-dicarboxylate + NADH + H+ (R04278, EC 1.1.1.312). Catalysed by 2-hydroxy-4-carboxymuconate semialdehyde hemiacetal dehydrogenase: DM558_04780.
2-Pyrone-4,6-dicarboxylate <=> (1E)-4-Oxobut-1-ene-1,2,4-tricarboxylate. 2-Pyrone-4,6-dicarboxylate + H2O <=> (1E)-4-Oxobut-1-ene-1,2,4-tricarboxylate (R04277, EC 3.1.1.57). Catalysed by 2-pyrone-4,6-dicarboxylate lactonase: DM558_04795.
2-Hydroxy-2-hydropyrone-4,6-dicarboxylate <=> 2-Pyrone-4,6-dicarboxylate. 2-Hydroxy-2-hydropyrone-4,6-dicarboxylate + NADP+ <=> 2-Pyrone-4,6-dicarboxylate + NADPH + H+ (R04279, EC 1.1.1.312). Catalysed by 2-hydroxy-4-carboxymuconate semialdehyde hemiacetal dehydrogenase: DM558_04780.
2,3,4,5-Tetrahydrodipicolinate <=> N-Succinyl-2-L-amino-6-oxoheptanedioate. Succinyl-CoA + 2,3,4,5-Tetrahydrodipicolinate + H2O <=> CoA + N-Succinyl-2-L-amino-6-oxoheptanedioate (R04365, EC 2.3.1.117). Catalysed by 2,3,4,5-tetrahydropyridine-2,6-dicarboxylate N-succinyltransferase: dapD (DM558_07340).
N-Succinyl-LL-2,6-diaminoheptanedioate <=> N-Succinyl-2-L-amino-6-oxoheptanedioate. N-Succinyl-LL-2,6-diaminoheptanedioate + 2-Oxoglutarate <=> N-Succinyl-2-L-amino-6-oxoheptanedioate + L-Glutamate (R04475, EC 2.6.1.17). Catalysed by N-succinyldiaminopimelate aminotransferase: DM558_08090.
4-Carboxy-4-hydroxy-2-oxoadipate <=> (1E,3E)-4-Hydroxybuta-1,3-diene-1,2,4-tricarboxylate. 4-Carboxy-4-hydroxy-2-oxoadipate <=> (1E)-4-Oxobut-1-ene-1,2,4-tricarboxylate + H2O (R04478, EC 4.2.1.83). Catalysed by 4-oxalmesaconate hydratase: DM558_04805.
(1E,3E)-4-Hydroxybuta-1,3-diene-1,2,4-tricarboxylate <=> (1E)-4-Oxobut-1-ene-1,2,4-tricarboxylate. (1E)-4-Oxobut-1-ene-1,2,4-tricarboxylate <=> (1E,3E)-4-Hydroxybuta-1,3-diene-1,2,4-tricarboxylate (R07839, EC 5.3.2.8). Catalysed by 4-oxalomesaconate tautomerase: DM558_04810.
Chloroacetaldehyde <=> Chloroacetic acid. Chloroacetaldehyde + NAD+ + H2O <=> Chloroacetic acid + NADH + H+ (R05286, EC 1.2.1.3). Catalysed by aldehyde dehydrogenase (NAD+): DM558_12915.
Chloroacetic acid <=> Glycolate. Chloroacetic acid + H2O <=> Glycolate + Hydrochloric acid (R05287, EC 3.8.1.3). Catalysed by haloacetate dehalogenase: DM558_02535.
trans-3-Chloro-2-propene-1-ol <=> trans-3-Chloroallyl aldehyde. trans-3-Chloro-2-propene-1-ol + NAD+ <=> trans-3-Chloroallyl aldehyde + NADH + H+ (R05233, EC 1.1.1.1). Catalysed by S-(hydroxymethyl)glutathione dehydrogenase / alcohol dehydrogenase: DM558_14170; alcohol dehydrogenase: DM558_14095.
trans-3-Chloroallyl aldehyde <=> trans-3-Chloroacrylic acid. trans-3-Chloroallyl aldehyde + H2O <=> trans-3-Chloroacrylic acid + 2 H+ (R05237, EC 1.2.1.3). Catalysed by aldehyde dehydrogenase (NAD+): DM558_12915.
cis-3-Chloro-2-propene-1-ol <=> cis-3-Chloroallyl aldehyde. cis-3-Chloro-2-propene-1-ol + NAD+ <=> cis-3-Chloroallyl aldehyde + NADH + H+ (R05234, EC 1.1.1.1). Catalysed by S-(hydroxymethyl)glutathione dehydrogenase / alcohol dehydrogenase: DM558_14170; alcohol dehydrogenase: DM558_14095.
cis-3-Chloroallyl aldehyde <=> cis-3-Chloroacrylic acid. cis-3-Chloroallyl aldehyde + H2O <=> cis-3-Chloroacrylic acid + 2 H+ (R05238, EC 1.2.1.3). Catalysed by aldehyde dehydrogenase (NAD+): DM558_12915.
Phenylacetaldehyde <=> Phenylacetic acid. Phenylacetaldehyde + NAD+ + H2O <=> Phenylacetic acid + NADH + H+ (R02536, EC 1.2.1.39). Catalysed by phenylacetaldehyde dehydrogenase: DM558_05000.
1-Hydroxymethylnaphthalene <=> 1-Naphthaldehyde. 1-Hydroxymethylnaphthalene + NAD+ <=> 1-Naphthaldehyde + NADH + H+ (R06917, EC 1.1.1.1). Catalysed by S-(hydroxymethyl)glutathione dehydrogenase / alcohol dehydrogenase: DM558_14170; alcohol dehydrogenase: DM558_14095.
(2-Naphthyl)methanol <=> 2-Naphthaldehyde. (2-Naphthyl)methanol + NAD+ <=> 2-Naphthaldehyde + NADH + H+ (R06927, EC 1.1.1.1). Catalysed by S-(hydroxymethyl)glutathione dehydrogenase / alcohol dehydrogenase: DM558_14170; alcohol dehydrogenase: DM558_14095.
Trinitrotoluene <=> 4-Hydroxylamino-2,6-dinitrotoluene. Trinitrotoluene + 2 NADPH + 2 H+ <=> 4-Hydroxylamino-2,6-dinitrotoluene + 2 NADP+ + H2O (R08014, EC 1.-.-.-). Catalysed by nitroreductase / dihydropteridine reductase: DM558_14600.
Trinitrotoluene <=> 4-Hydroxylamino-2,6-dinitrotoluene. Trinitrotoluene + 2 NADH + 2 H+ <=> 4-Hydroxylamino-2,6-dinitrotoluene + 2 NAD+ + H2O (R08017, EC 1.-.-.-). Catalysed by nitroreductase / dihydropteridine reductase: DM558_14600.
Trinitrotoluene <=> 2-Hydroxylamino-4,6-dinitrotoluene. Trinitrotoluene + 2 NADH + 2 H+ <=> 2-Hydroxylamino-4,6-dinitrotoluene + 2 NAD+ + H2O (R08042, EC 1.-.-.-). Catalysed by nitroreductase / dihydropteridine reductase: DM558_14600.
3-O-Methylgallate <=> 2-Pyrone-4,6-dicarboxylate. 3-O-Methylgallate + Oxygen <=> 2-Pyrone-4,6-dicarboxylate + Methanol (R04280, EC 1.13.11.8). Catalysed by protocatechuate 4,5-dioxygenase, alpha chain: ligA; protocatechuate 4,5-dioxygenase, beta chain: DM558_04785.
Gallate <=> (1E)-4-Oxobut-1-ene-1,2,4-tricarboxylate. Gallate + Oxygen <=> (1E)-4-Oxobut-1-ene-1,2,4-tricarboxylate (R09565, EC 1.13.11.8). Catalysed by protocatechuate 4,5-dioxygenase, alpha chain: ligA; protocatechuate 4,5-dioxygenase, beta chain: DM558_04785.
3-O-Methylgallate <=> 4-Carboxy-2-hydroxy-6-methoxy-6-oxohexa-2,4-dienoate. 3-O-Methylgallate + Oxygen <=> 4-Carboxy-2-hydroxy-6-methoxy-6-oxohexa-2,4-dienoate (R09272, EC 1.13.11.8). Catalysed by protocatechuate 4,5-dioxygenase, alpha chain: ligA; protocatechuate 4,5-dioxygenase, beta chain: DM558_04785.
Methanesulfonic acid <=> Sulfite. Methanesulfonic acid + Reduced FMN + Oxygen <=> FMN + Sulfite + H2O + Formaldehyde (R10206, EC 1.14.14.34, 1.14.14.5). Catalysed by FMN reductase: DM558_12240; alkanesulfonate monooxygenase: ssuD (DM558_12235).
Oxamate <=> Ammonia + Oxalate. Oxamate + H2O <=> Oxalate + Ammonia (R11617, EC 3.5.1.126). Catalysed by oxamate amidohydrolase: ggt (DM558_09430).

Other genes on the map:
fdx (DM558_06900): ISC system 2Fe-2S type ferredoxin [K04755]

Modules complete in this genome:
Pentose phosphate pathway, non-oxidative phase, fructose-6P => ribose-5P (M00007)
Homoprotocatechuate degradation, homoprotocatechuate => 2-oxohept-3-enedioate (M00533)
Phosphate acetyltransferase-acetate kinase pathway, acetyl-CoA => acetate (M00579)
